Sphingomonas_phyllosphaerae_5_2_SEED_model (roschlec/phdproject): Valine, leucine and isoleucine degradation
Organism: Sphingomonas phyllosphaerae
24 reactions and 24 genes.
The model file names no subsystems; reactions are grouped by the subsystem or pathway that their identifiers have in BiGG, VMH, KEGG or MetaCyc, so a group may be only a fragment of its pathway.

reaction | equation | compartment | EC | gene rule | PMID
rxn01355_c0: Propanoyl-CoA:carbon-dioxide ligase (ADP-forming) | ATP + Propionyl-CoA + H2CO3 => ADP + Phosphate + H+ + D-methylmalonyl-CoA | cytosol_0 | 6.4.1.3 | fig|6666666.260994.peg.565 or fig|6666666.260994.peg.559 | -
rxn01996_c0: Methylmalonyl CoA epimerase | L-methylmalonyl-CoA <=> D-methylmalonyl-CoA | cytosol_0 | 5.1.99.1 | fig|6666666.260994.peg.560 or fig|6666666.260994.peg.3219 | -
rxn02933_c0: (2S,3S)-3-hydroxy-2-methylbutanoyl-CoA:NAD+ oxidoreductase | NAD + 2-methyl-3-hydroxy-butyryl-CoA <=> NADH + H+ + 2-Methylacetoacetyl-CoA | cytosol_0 | 1.1.1.178, 1.1.1.35 | (fig|6666666.260994.peg.2335 and (fig|6666666.260994.peg.1467 or fig|6666666.260994.peg.2335 or fig|6666666.260994.peg.1275)) or (fig|6666666.260994.peg.1467 or fig|6666666.260994.peg.1275 or fig|6666666.260994.peg.2335) | -
rxn00676_c0: acetyl CoA propanoyl CoA 2 C acetyltransferase | Acetyl-CoA + Propionyl-CoA <=> CoA + 2-Methylacetoacetyl-CoA | cytosol_0 | 2.3.1.16, 2.3.1.9 | fig|6666666.260994.peg.2336 or fig|6666666.260994.peg.3178 or fig|6666666.260994.peg.2144 | -
rxn01925_c0: 2 methylpropanoyl CoA enzyme N6 dihydrolipoyllysine S 2 methylpropanoyltransferase | Dihydrolipoamide + Isobutyryl-CoA <=> CoA + S-(2-Methylpropionyl)-dihydrolipoamide | cytosol_0 | 2.3.1.168 | fig|6666666.260994.peg.3158 | -
rxn07431_c0: rxn07431 | Lipoamide + 2-Methyl-1-hydroxypropyl-TPP <=> TPP + S-(2-Methylpropionyl)-dihydrolipoamide | cytosol_0 | 1.2.4.4 | fig|6666666.260994.peg.3160 and fig|6666666.260994.peg.3159 | -
rxn07434_c0: rxn07434 | TPP + H+ + 3MOP => CO2 + 2-Methyl-1-hydroxybutyl-TPP | cytosol_0 | 1.2.4.4 | fig|6666666.260994.peg.3160 and fig|6666666.260994.peg.3159 | -
rxn07435_c0: rxn07435 | Lipoamide + 2-Methyl-1-hydroxybutyl-TPP <=> TPP + S-(2-Methylbutanoyl)-dihydrolipoamide-E | cytosol_0 | 1.2.4.4 | fig|6666666.260994.peg.3159 and fig|6666666.260994.peg.3160 | -
rxn07433_c0: rxn07433 | Lipoamide + 3-Methyl-1-hydroxybutyl-TPP <=> TPP + S-(3-Methylbutanoyl)-dihydrolipoamide-E | cytosol_0 | 1.2.4.4 | fig|6666666.260994.peg.3159 and fig|6666666.260994.peg.3160 | -
rxn07430_c0: rxn07430 | TPP + H+ + 3-Methyl-2-oxobutanoate => CO2 + 2-Methyl-1-hydroxypropyl-TPP | cytosol_0 | 1.2.4.4 | fig|6666666.260994.peg.3160 and fig|6666666.260994.peg.3159 | -
rxn07432_c0: rxn07432 | TPP + H+ + 4MOP => CO2 + 3-Methyl-1-hydroxybutyl-TPP | cytosol_0 | 1.2.4.4 | fig|6666666.260994.peg.3160 and fig|6666666.260994.peg.3159 | -
rxn06586_c0: 3 methylbutanoyl CoA enzyme N6 dihydrolipoyllysine S 3 methylbutanoyltransferase | Dihydrolipoamide + Isovaleryl-CoA <=> CoA + S-(3-Methylbutanoyl)-dihydrolipoamide-E | cytosol_0 | 2.3.1.168 | fig|6666666.260994.peg.3158 | -
rxn06335_c0: S 2 methylbutanoyl CoA enzyme N6 dihydrolipoyllysine S 2 methylbutanoyltransferase | Dihydrolipoamide + 2-Methylbutyryl-CoA <=> CoA + S-(2-Methylbutanoyl)-dihydrolipoamide-E | cytosol_0 | 2.3.1.168 | fig|6666666.260994.peg.3158 | -
rxn01575_c0: L-Isoleucine:2-oxoglutarate aminotransferase | 2-Oxoglutarate + L-Isoleucine <=> L-Glutamate + 3MOP | cytosol_0 | 2.6.1.42 | fig|6666666.260994.peg.1484 | -
rxn00903_c0: L-Valine:2-oxoglutarate aminotransferase | 2-Oxoglutarate + L-Valine <=> L-Glutamate + 3-Methyl-2-oxobutanoate | cytosol_0 | 2.6.1.42, 2.6.1.6 | fig|6666666.260994.peg.1484 | -
rxn00806_c0: L-Leucine:2-oxoglutarate aminotransferase | 2-Oxoglutarate + L-Leucine <=> L-Glutamate + 4MOP | cytosol_0 | 2.6.1.42, 2.6.1.6, 2.6.1.67 | fig|6666666.260994.peg.1484 | -
rxn00804_c0: L-leucine:NAD+ oxidoreductase(deaminating) | H2O + NAD + L-Leucine <=> NADH + NH3 + H+ + 4MOP | cytosol_0 | 1.4.1.9 | fig|6666666.260994.peg.2592 | -
rxn01045_c0: L-Valine:NAD+ oxidoreductase(deaminating) | H2O + NAD + L-Valine <=> NADH + NH3 + H+ + 3-Methyl-2-oxobutanoate | cytosol_0 | 1.4.1.-, 1.4.1.23, 1.4.1.9 | fig|6666666.260994.peg.2592 | -
rxn02949_c0: (S)-3-Hydroxyisobutyryl-CoA hydro-lyase | H2O + Methacrylyl-CoA <=> (S)-3-Hydroxyisobutyryl-CoA | cytosol_0 | 4.2.1.17 | fig|6666666.260994.peg.948 or fig|6666666.260994.peg.561 or fig|6666666.260994.peg.2665 or fig|6666666.260994.peg.1467 or fig|6666666.260994.peg.2749 | -
rxn03433_c0: (S)-3-Hydroxyisobutyryl-CoA hydrolase | H2O + (S)-3-Hydroxyisobutyryl-CoA => CoA + H+ + 3-Hydroxyisobutyrate | cytosol_0 | 3.1.2.4 | fig|6666666.260994.peg.2750 or fig|6666666.260994.peg.2750 | -
rxn02934_c0: (2S,3S)-3-Hydroxy-2-methylbutanoyl-CoA hydro-liase | 2-methyl-3-hydroxy-butyryl-CoA <=> H2O + Tiglyl-CoA | cytosol_0 | 4.2.1.17 | (fig|6666666.260994.peg.2749 or fig|6666666.260994.peg.2665 or fig|6666666.260994.peg.1467 or fig|6666666.260994.peg.561 or fig|6666666.260994.peg.948) or fig|6666666.260994.peg.2335 | -
rxn02866_c0: 3-Methylbutanoyl-CoA:(acceptor) 2,3-oxidoreductase | FADH2 + Dimethylacryloyl-CoA => FAD + H+ + Isovaleryl-CoA | cytosol_0 | 1.3.8.4, 1.3.99.10, 1.3.99.3 | fig|6666666.260994.peg.1335 | -
rxn00602_c0: Methylmalonyl CoA CoA carbonylmutase | L-methylmalonyl-CoA <=> Succinyl-CoA | cytosol_0 | 5.4.99.2 | fig|6666666.260994.peg.562 | -
rxn02889_c0: 3-Methylcrotonoyl-CoA:carbon-dioxide ligase (ADP-forming) | ATP + H2CO3 + Dimethylacryloyl-CoA <=> ADP + Phosphate + H+ + 3-Methylglutaconyl-CoA | cytosol_0 | 6.4.1.4 | fig|6666666.260994.peg.1338 or (unknown gene and fig|6666666.260994.peg.1336) | -